One subsystem of SRR9274703.asm1 (Gibbons-Lab/2021_microbiome_course_data), a genome-scale metabolic model of an organism or community that the file does not name: 16 reactions and 20 genes.
The model file names no subsystems; reactions are grouped by the subsystem or pathway that their identifiers have in BiGG, VMH, KEGG or MetaCyc, so a group may be only a fragment of its pathway.

1. AADb
   Acetate + ATP <-> Acetyl-adenylate + Diphosphate  (cytosol)
   Genes: k141_70_28

2. AADa
   Acetyl-adenylate + CoA <-> Acetyl-CoA + AMP  (cytosol)
   Genes: k141_70_28

3. Acetaldehyde dehydrogenase (acetylating), EC 1.2.1.10
   Acetaldehyde + CoA + NAD+ <-> Acetyl-CoA + H+ + NADH  (cytosol)
   Genes: k141_70_41 or k141_76_95
   Rhea 23288, 23289; KEGG R00228; MetaNetX MNXR95210

4. Phosphotransacetylase, EC 2.3.1.8
   Acetyl-CoA + Phosphate <-> Acetyl phosphate + CoA  (cytosol)
   Genes: k141_121_5 or k141_56_140
   Rhea 19521, 19522; KEGG R00230; MetaNetX MNXR103319

5. Acetate kinase, EC 2.7.2.1, 2.7.2.15
   Acetate + ATP <-> Acetyl phosphate + ADP  (cytosol)
   Genes: k141_124_60 or k141_56_141
   Rhea 11352, 11353; KEGG R00315; MetaNetX MNXR95269

6. Succinyl-CoA:acetate CoA transferase, EC 2.8.3.18
   Acetate + Succinyl-CoA <-> Acetyl-CoA + Succinate  (cytosol)
   Genes: k141_60_89
   Rhea 35711, 35712; KEGG R10343; MetaNetX MNXR104636

7. Acetyl-CoA synthetase, EC 6.2.1.1
   Acetate + ATP + CoA -> Acetyl-CoA + AMP + Diphosphate  (cytosol)
   Genes: k141_70_28
   Rhea 23176, 23177; KEGG R00235; MetaNetX MNXR95413

8. Aldose reductase (acetol)
   Acetol cytosol + H+ + NADPH -> (S)-Propane-1,2-diol + NADP+  (cytosol)
   Genes: k141_50_88
   MetaNetX MNXR95789

9. D-lactate dehydrogenase, EC 1.1.1.28
   D-Lactate + NAD+ <-> H+ + NADH + Pyruvate  (cytosol)
   Genes: k141_72_19
   Rhea 16369, 16370; KEGG R00704; MetaNetX MNXR101037

10. Pyruvate formate lyase, EC 2.3.1.54
   CoA + Pyruvate -> Acetyl-CoA + Formate  (cytosol)
   Genes: k141_147_53 or k141_147_54 or (k141_147_53 and k141_147_54)
   Rhea 11844, 11845; KEGG R00212; MetaNetX MNXR102514

11. Pyruvate flavodoxin oxidoreductase, EC 1.2.7.-, 1.2.7.1
   CoA + Flavodoxin (oxidized) - obsolete + H+ + Pyruvate -> Acetyl-CoA + CO2 + Flavodoxin (reduced) - obsolete  (cytosol)
   Genes: k141_36_11
   KEGG R10866; MetaNetX MNXR102515

12. Sodium transport out via ABC system, EC 3.6.3.15, 3.6.3.7
   ATP [cytosol] + H2O [cytosol] + Sodium [cytosol] -> ADP [cytosol] + H+ [cytosol] + Sodium [extracellular space] + Phosphate [cytosol]
   Genes: k141_147_62 or (k141_62_91 and k141_62_92)
   Rhea 14633, 14634; MetaNetX MNXR101802

13. Oxaloacetate decarboxylase, EC 1.1.1.38, 1.1.1.40, 4.1.1.3
   H+ + Oxaloacetate -> CO2 + Pyruvate  (cytosol)
   Genes: k141_121_5 or k141_76_111 or (k141_76_110 and k141_76_111)
   Rhea 15641, 15642; KEGG R00217; MetaNetX MNXR102097

14. Oxaloacetate decarboxylase sodium pump
   H+ [cytosol] + 2 Sodium [cytosol] + Oxaloacetate [cytosol] -> CO2 [cytosol] + 2 Sodium [periplasm] + Pyruvate [cytosol]
   Genes: k141_130_36 and k141_76_111
   MetaNetX MNXR102098

15. Alcohol dehydrogenase  reverse rxn  acetaldehyde   ethanol, EC 1.1.1.1, 1.1.1.71
   Acetaldehyde + H+ + NADH <-> Ethanol + NAD+  (cytosol)
   Genes: k141_147_166 or k141_70_41
   Rhea 25290, 25291; KEGG R00754; MetaNetX MNXR95725

16. Alcohol dehydrogenase (ethanol), EC 1.1.1.1, 1.1.1.71
   Ethanol + NAD+ <-> Acetaldehyde + H+ + NADH  (cytosol)
   Genes: k141_147_166 or k141_70_41
   Rhea 25290, 25291; KEGG R00754; MetaNetX MNXR95725

Subsystem: Pyruvate metabolism